One subsystem of KBase model GCF_000013105.1, a genome-scale metabolic model of Moorella thermoacetica ATCC 39073: 6 reactions and 3 genes.
The model file names no subsystems; reactions are grouped by the subsystem or pathway that their identifiers have in BiGG, VMH, KEGG or MetaCyc, so a group may be only a fragment of its pathway.

1. Maltose alpha-D-glucosylmutase, EC 5.4.99.16
   Maltose <-> TRHL  (cytosol)
   Genes: Moth_1812

2. Amylomaltase (maltotriose), EC 2.4.1.25, 2.4.1.8, 3.2.1.20
   Maltose + Amylotriose <-> D-Glucose + Maltotetraose  (cytosol)
   Genes: Moth_1850

3. Amylomaltase (maltotetraose), EC 2.4.1.25, 2.4.1.8, 3.2.1.20
   Maltose + Maltotetraose <-> D-Glucose + Maltopentaose  (cytosol)
   Genes: Moth_1850

4. Amylomaltase (maltopentaose), EC 2.4.1.25, 2.4.1.8, 3.2.1.20
   Maltose + Maltopentaose <-> D-Glucose + Maltohexaose  (cytosol)
   Genes: Moth_1850

5. alpha,alpha-Trehalose-6-phosphate phosphoglucohydrolase, EC 3.2.1.122, 3.2.1.93
   D-Glucose + D-glucose-6-phosphate -> H2O + Trehalose 6-phosphate  (cytosol)

6. Trehalose-6-phosphate phosphohydrolase, EC 3.1.3.12
   H2O + Trehalose 6-phosphate -> Phosphate + TRHL  (cytosol)
   Genes: Moth_1368

Genes: Moth_1850, Moth_1812, Moth_1368

Subsystem: Starch and sucrose metabolism